# phospholipid biosynthesis CL(16:0/19:0cycv8c/19:0cycv8c/18:1(9Z)) (PW001413)

Organism: Escherichia coli K-12 MG1655
Source: ECMDB

## Reactions of these enzymes among the pathway's metabolites
1. Dihydroxyacetone phosphate + Hydrogen Ion + NADPH => NADP + Glycerol 3-phosphate; enzyme: Glycerol-3-phosphate dehydrogenase [NAD(P)+] (gpsA)
2. DG(19:1(9Z)/18:1(9Z)/0:0) + Hydrogen Ion + Cytidine triphosphate => Pyrophosphate + CDP-DG(19:1(9Z)/18:1(9Z)); enzyme: Phosphatidate cytidylyltransferase (cdsA)
3. CDP-DG(19:1(9Z)/18:1(9Z)) + Glycerol 3-phosphate => PGP(16:0/16:0) + Cytidine monophosphate + Hydrogen Ion; enzyme: CDP-diacylglycerol--glycerol-3-phosphate 3-phosphatidyltransferase (pgsA)
4. CDP-DG(19:1(9Z)/18:1(9Z)) + L-Serine => PS(16:0/18:0) + Cytidine monophosphate + Hydrogen Ion; enzyme: CDP-diacylglycerol--serine O-phosphatidyltransferase (pssA)
5. PGP(16:0/18:1(9Z)) + Water => PG(16:0/18:1(9Z)) + Phosphate; enzyme: Phosphatidylglycerophosphatase A (pgpA), Phosphatidylglycerophosphatase B (pgpB)

## Proteins
1-acyl-sn-glycerol-3-phosphate acyltransferase (plsC, b3018, P26647); Acyl carrier protein (acpP, b1094, P0A6A8); CDP-diacylglycerol--glycerol-3-phosphate 3-phosphatidyltransferase (pgsA, b1912, P0ABF8); CDP-diacylglycerol--serine O-phosphatidyltransferase (pssA, b2585, P23830); Cardiolipin synthase C (clsC, b1046, P75919); Glycerol-3-phosphate acyltransferase (plsB, b4041, P0A7A7); Glycerol-3-phosphate dehydrogenase [NAD(P)+] (gpsA, b3608, P0A6S7); Phosphatidate cytidylyltransferase (cdsA, b0175, P0ABG1); Phosphatidylglycerophosphatase A (pgpA, b0418, P18200); Phosphatidylglycerophosphatase B (pgpB, b1278, P0A924); Phosphatidylserine decarboxylase proenzyme (psd, b4160, P0A8K1)

## Metabolites
CDP-DG(19:1(9Z)/18:1(9Z)); CL(16:0/19:0cycv8c/19:0cycv8c/18:1(9Z)); Carbon dioxide; Coenzyme A; Cytidine monophosphate; Cytidine triphosphate; DG(19:1(9Z)/18:1(9Z)/0:0); Dihydroxyacetone phosphate; Ethanolamine; Glycerol 3-phosphate; Hydrogen ion; L-Serine; LPA(18:1(9Z)/0:0); NADP; NADPH; Octadecenoyl-CoA (N-C18:1CoA); PE(19:iso/19:0cycv8c); PE(19:iso/19:iso); PG(16:0/18:1(9Z)); PGP(16:0/16:0); PGP(16:0/18:1(9Z)); PS(16:0/18:0); PS(18:0/20:0); Phosphate; Pyrophosphate; Stearoyl-CoA; Water